One subsystem of A_muciniphila_BAA835 (cumbof/muODE), a genome-scale metabolic model of an organism or community that the file does not name: 3 reactions and 2 genes.

1. Formate:tetrahydrofolate ligase (ADP-forming), EC 6.3.4.3
   ATP + Formate + Tetrahydrofolate -> Phosphate + ADP + 10-Formyltetrahydrofolate  (cytosol)
   Genes: NC_010655_1_1871

2. 5,10-Methenyltetrahydrofolate 5-hydrolase(decyclizing), EC 3.5.4.9
   H2O + 5-10-Methenyltetrahydrofolate <-> H+ + 10-Formyltetrahydrofolate  (cytosol)
   Genes: NC_010655_1_1644

3. 5,10-methylenetetrahydrofolate:NADP+ oxidoreductase, EC 1.5.1.5
   NADP + 5-10-Methylenetetrahydrofolate <-> NADPH + 5-10-Methenyltetrahydrofolate  (cytosol)
   Genes: NC_010655_1_1644

Genes: NC_010655_1_1871, NC_010655_1_1644

Subsystem: formate assimilation into 5,10-methylenetetrahydrofolate